One subsystem of AGORA2 Escherichia coli P0301867 4, a genome-scale metabolic model of Escherichia coli P0301867 4, version 2.01: 11 reactions and 21 genes.

1. glutamate racemase, EC 5.1.1.3
   D-Glutamate ⇌ L-glutamate  (cytosol)
   Genes: 1116068.3.4726.peg

2. 4-aminobutyrate transaminase, EC 2.6.1.19
   4-Aminobutanoate + 2-Oxoglutarate ⇌ L-glutamate + Succinic semialdehyde  (cytosol)
   Genes: ECP03018674_RS09340 or ECP03018674_RS16125

3. L-Alanine Transaminase, EC 2.6.1.2
   2-Oxoglutarate + L-alanine ⇌ L-glutamate + Pyruvate  (cytosol)
   Genes: 1116068.3.2832.peg

4. Glutamine Synthetase, EC 6.3.1.2
   ATP + L-glutamate + Ammonium → ADP + L-glutamine + H+ + phosphate  (cytosol)
   Genes: 1116068.3.4572_18.peg

5. glutaminase, EC 1.4.1.13, 1.4.7.1, 3.5.1.2, 3.5.1.38, 4.3.3.6, 6.3.4.2, 6.3.5.2, 6.3.5.4, 6.3.5.5
   L-glutamine + H2O → L-glutamate + Ammonium  (cytosol)
   Genes: 1116068.3.2017.peg or 1116068.3.926.peg

6. Glutamate Decarboxylase, EC 4.1.1.15
   L-glutamate + H+ → 4-Aminobutanoate + CO2  (cytosol)
   Genes: ECP03018674_RS00425 or ECP03018674_RS21065 or ECP03018674_RS21070 or ECP03018674_RS10140

7. glutamate dehydrogenase (NADP), EC 1.4.1.4
   L-glutamate + H2O + NADP+ ⇌ 2-Oxoglutarate + H+ + NADPH + Ammonium  (cytosol)
   Genes: 1116068.3.2264_8.peg

8. L-Glutamate:NADP+ oxidoreductase (transaminating), EC 1.4.1.13
   2 L-glutamate + NADP+ ⇌ 2-Oxoglutarate + L-glutamine + H+ + NADPH  (cytosol)
   Genes: (ECP03018674_RS01580 or ECP03018674_RS19475) and (ECP03018674_RS15975 or ECP03018674_RS19480)

9. glutamate synthase (NADH2), EC 1.4.1.13
   2-Oxoglutarate + L-glutamine + H+ + NADH → 2 L-glutamate + NAD+  (cytosol)
   Genes: 1116068.3.2987_2.peg or 1116068.3.3414_2.peg or 1116068.3.3848_1.peg or 1116068.3.3849_2.peg

10. 1-pyrroline-5-carboxylate dehydrogenase, EC 1.5.1.12
   1-Pyrroline-5-carboxylate + 2 H2O + NAD+ → L-glutamate + H+ + NADH  (cytosol)
   Genes: ECP03018674_RS07760

11. 1-pyrroline-5-carboxylate dehydrogenase, EC 1.5.1.12
   L-Glutamate 5-semialdehyde + H2O + NAD+ → L-glutamate + 2 H+ + NADH  (cytosol)
   Genes: ECP03018674_RS07760

Genes: ECP03018674_RS09340, ECP03018674_RS16125, 1116068.3.2832.peg, 1116068.3.4572_18.peg, ECP03018674_RS00425, ECP03018674_RS21065, ECP03018674_RS21070, ECP03018674_RS10140, 1116068.3.2264_8.peg, 1116068.3.2017.peg, 1116068.3.926.peg, ECP03018674_RS01580, ECP03018674_RS19475, ECP03018674_RS15975, ECP03018674_RS19480, 1116068.3.4726.peg, 1116068.3.2987_2.peg, 1116068.3.3414_2.peg, 1116068.3.3848_1.peg, 1116068.3.3849_2.peg, ECP03018674_RS07760

Subsystem: Glutamate metabolism